821.4637 (emmamglass/ProbioticsAndWomensHealth): genome-scale metabolic model of Phocaeicola vulgatus
File 821.4637.sbml in the GitHub repository emmamglass/ProbioticsAndWomensHealth.

The model has 1153 reactions, 1206 metabolites and 1058 genes. Metabolites by compartment: cytosol 1159, extracellular 47.
The model file names no subsystems; reactions are grouped by the subsystem or pathway that their identifiers have in BiGG, VMH, KEGG or MetaCyc, so a group may be only a fragment of its pathway.

Subsystems (reactions, genes):
- Reactions with no subsystem: 107, 169
- Purine metabolism: 73, 88
- Pyrimidine metabolism: 61, 54
- Exchange and demand reactions: 48, 0
- Fatty acid biosynthesis: 44, 27
- Transport: 39, 0
- Porphyrin and chlorophyll metabolism: 32, 36
- Arginine and proline metabolism: 29, 29
- Cysteine and methionine metabolism: 24, 37
- Glycolysis / Gluconeogenesis: 23, 43
- Glycine, serine and threonine metabolism: 23, 31
- Pentose and glucuronate interconversions: 21, 27
- Alanine, aspartate and glutamate metabolism: 20, 36
- Galactose metabolism: 19, 54
- Ubiquinone and other terpenoid-quinone biosynthesis: 19, 22
- Glycerophospholipid metabolism: 18, 15
- Fructose and mannose metabolism: 18, 31
- One carbon pool by folate: 17, 16
- Valine, leucine and isoleucine biosynthesis: 17, 14
- Phenylalanine, tyrosine and tryptophan biosynthesis: 17, 22
- Nicotinate and nicotinamide metabolism: 17, 20
- Lipopolysaccharide biosynthesis: 16, 20
- Pyruvate metabolism: 16, 21
- Folate biosynthesis: 16, 19
- Pentose phosphate pathway: 16, 25
- Amino sugar and nucleotide sugar metabolism: 15, 36
- Histidine metabolism: 15, 19
- Starch and sucrose metabolism: 14, 33
- Lysine biosynthesis: 14, 19
- Vitamin B6 metabolism: 14, 10
- Pantothenate and CoA biosynthesis: 13, 14
- Terpenoid backbone biosynthesis: 12, 11
- Valine, leucine and isoleucine degradation: 12, 9
- Riboflavin metabolism: 11, 14
- Chlorocyclohexane and chlorobenzene degradation: 11, 6
- Glyoxylate and dicarboxylate metabolism: 10, 18
- Drug metabolism - other enzymes: 10, 13
- Thiamine metabolism: 9, 18
- Methane metabolism: 9, 16
- Citrate cycle (TCA cycle): 9, 13
- Streptomycin biosynthesis: 8, 16
- Peptidoglycan biosynthesis: 8, 11
- Phenylalanine metabolism: 8, 15
- Propanoate metabolism: 7, 8
- Biotin metabolism: 7, 8
- Selenocompound metabolism: 7, 24
- Sphingolipid metabolism: 6, 47
- Chloroalkane and chloroalkene degradation: 6, 8
- Nitrogen metabolism: 6, 11
- Glucosinolate biosynthesis: 6, 1
- Inositol phosphate metabolism: 6, 6
- Glutathione metabolism: 6, 16
- Glycerolipid metabolism: 5, 11
- Fatty Acid Degradation: 5, 4
- Tyrosine metabolism: 5, 4
- Phosphonate and phosphinate metabolism: 5, 5
- Carotenoid biosynthesis: 5, 1
- Taurine and hypotaurine metabolism: 4, 3
- Benzoate degradation: 4, 4
- Toluene degradation: 4, 4
- D-Glutamine and D-glutamate metabolism: 4, 5
- Primary bile acid biosynthesis: 4, 2
- Monoterpenoid biosynthesis: 4, 1
- Sulfur metabolism: 4, 4
- Butanoate metabolism: 4, 4
- Aminobenzoate degradation: 3, 4
- Drug metabolism - cytochrome P450: 3, 2
- Retinol metabolism: 3, 3
- D-Alanine metabolism: 3, 4
- Steroid hormone biosynthesis: 3, 4
- Xylene degradation: 3, 2
- beta-Alanine metabolism: 3, 4
- fatty acid beta-oxidation II (peroxisome): 3, 2
- Nitrotoluene degradation: 3, 1
- Naphthalene degradation: 2, 2
- Biosynthesis of ansamycins: 2, 4
- Carbon fixation in photosynthetic organisms: 2, 5
- Fluorobenzoate degradation: 2, 3
- Cyanoamino acid metabolism: 2, 3
- Phenylpropanoid biosynthesis: 2, 4
- Arachidonic acid metabolism: 2, 5
- Butirosin and neomycin biosynthesis: 2, 4
- molybdenum cofactor biosynthesis: 2, 3
- Styrene degradation: 2, 3
- capsaicin biosynthesis: 2, 0
- Biosynthesis of type II polyketide products: 1, 1
- Glycosphingolipid biosynthesis - ganglio series: 1, 14
- S-methyl-5'-thioadenosine degradation III: 1, 1
- Metabolism of xenobiotics by cytochrome P450: 1, 2
- superpathway of seleno-compound metabolism: 1, 3
- lactose degradation II: 1, 26
- superpathway of (Kdo)2-lipid A biosynthesis: 1, 1
- enterobacterial common antigen biosynthesis: 1, 4
- Biosynthesis of unsaturated fatty acids: 1, 4
- Limonene and pinene degradation: 1, 1
- N-Glycan biosynthesis: 1, 6
- Lipoic acid metabolism: 1, 2
- Penicillin and cephalosporin biosynthesis: 1, 2
- Flavone and flavonol biosynthesis: 1, 1
- Ascorbate and aldarate metabolism: 1, 2
- Tryptophan metabolism: 1, 2
- Caprolactam degradation: 1, 2
- Rapoport-Luebering glycolytic shunt: 1, 1
- Lysine degradation: 1, 1
- Ether lipid metabolism: 1, 1
- beta-alanine biosynthesis II: 1, 2
- cyanate degradation: 1, 2
- base-degraded thiamine salvage: 1, 1
- pyruvate fermentation to acetate and lactate I: 1, 1
- superpathway of cytosolic glycolysis (plants), pyruvate dehydrogenase and TCA cycle: 1, 1
- Kdo transfer to lipid IVA III (Chlamydia): 1, 1
- L-proline biosynthesis II (from arginine): 1, 0
- Bisphenol degradation: 1, 0
- poly(ribitol phosphate) wall teichoic acid biosynthesis I (B. subtilis): 1, 0
- oleoresin monoterpene volatiles biosynthesis: 1, 0
- nitrate reduction I (denitrification): 1, 0
- nitrite-dependent anaerobic methane oxidation: 1, 0
- L-lysine biosynthesis I: 1, 0
- rubber biosynthesis: 1, 0
- nitrate reduction V (assimilatory): 1, 0
- 4-aminophenol degradation: 1, 0
- L-methionine biosynthesis IV (archaea): 1, 0
- iron reduction and absorption: 1, 0

Biomass reaction Biomass Reaction: 0.4 Protein biosynthesis + 0.15 RNA transcription + 0.05 DNA replication + 0.05 Lipid + 0.2 Cell Wall polymer + 0.2 Cofactor Pool + 20 H2O + 20 ATP => Biomass + 20 ADP + 20 Phosphate